Pathway: Amino sugar and nucleotide sugar metabolism - Brevibacillus sp. HD3.3A
KEGG pathway breh00520
Organism: Brevibacillus sp. HD3.3A (Prokaryotes > Bacteria > Bacilli > Brevibacillus)
Genes are placed on KEGG's reference pathway by orthology. The organism may not use every step.
Only part of this genome's gene assignments is listed here.
Class: Metabolism > Glycan biosynthesis and metabolism

UDP-MurNAc biosynthesis, Fru-6P => UDP-MurNAc (module M00995, complete in this genome)
1. D-Fructose 6-phosphate => D-Glucosamine 6-phosphate. L-Glutamine + D-Fructose 6-phosphate <=> L-Glutamate + D-Glucosamine 6-phosphate (R00768, EC 2.6.1.16). Catalysed by glutamine---fructose-6-phosphate transaminase (isomerizing): glmS (HP435_01815), glmS (HP435_06765).
2. D-Glucosamine 6-phosphate <=> alpha-D-Glucosamine 1-phosphate. alpha-D-Glucosamine 1-phosphate <=> D-Glucosamine 6-phosphate (R02060, EC 5.4.2.10). Catalysed by phosphoglucosamine mutase: glmM (HP435_01810).
3. alpha-D-Glucosamine 1-phosphate => N-Acetyl-alpha-D-glucosamine 1-phosphate. Acetyl-CoA + alpha-D-Glucosamine 1-phosphate <=> CoA + N-Acetyl-alpha-D-glucosamine 1-phosphate (R05332, EC 2.3.1.157). Catalysed by bifunctional UDP-N-acetylglucosamine pyrophosphorylase / glucosamine-1-phosphate N-acetyltransferase: glmU (HP435_00740), glmU (HP435_06775).
4. N-Acetyl-alpha-D-glucosamine 1-phosphate => UDP-N-acetyl-alpha-D-glucosamine. UTP + N-Acetyl-alpha-D-glucosamine 1-phosphate <=> Diphosphate + UDP-N-acetyl-alpha-D-glucosamine (R00416, EC 2.7.7.23). Catalysed by bifunctional UDP-N-acetylglucosamine pyrophosphorylase / glucosamine-1-phosphate N-acetyltransferase: glmU.
5. UDP-N-acetyl-alpha-D-glucosamine => UDP-N-acetyl-3-(1-carboxyvinyl)-D-glucosamine. Reaction R00660.
6. UDP-N-acetyl-3-(1-carboxyvinyl)-D-glucosamine => UDP-N-acetylmuramate. UDP-N-acetylmuramate + NAD+ <=> UDP-N-acetyl-3-(1-carboxyvinyl)-D-glucosamine + NADH + H+ (R03191, EC 1.3.1.98). Catalysed by UDP-N-acetylmuramate dehydrogenase: murB (HP435_18195). Alternatively: UDP-N-acetylmuramate + NADP+ <=> UDP-N-acetyl-3-(1-carboxyvinyl)-D-glucosamine + NADPH + H+ (R03192, EC 1.3.1.98). Catalysed by UDP-N-acetylmuramate dehydrogenase: murB.

GDP-Man biosynthesis, Fru-6P => GDP-Man (module M01000, complete in this genome)
1. D-Fructose 6-phosphate <=> D-Mannose 6-phosphate. Reaction R00772.
2. D-Mannose 6-phosphate <=> D-Mannose 1-phosphate (R01818, EC 5.4.2.8). Catalysed by mannose-1-phosphate guanylyltransferase / phosphomannomutase: HP435_17985.
3. D-Mannose 1-phosphate <=> GDP-mannose. GTP + D-Mannose 1-phosphate <=> Diphosphate + GDP-mannose (R00885, EC 2.7.7.13). Catalysed by mannose-1-phosphate guanylyltransferase / phosphomannomutase: HP435_17985.

Further reactions
- alpha-D-Glucose => alpha-D-Glucose 6-phosphate. ATP + alpha-D-Glucose <=> ADP + alpha-D-Glucose 6-phosphate (R01786, EC 2.7.1.2). Catalysed by glucokinase: HP435_09100.
- D-Glucosamine 6-phosphate => D-Fructose 6-phosphate. D-Glucosamine 6-phosphate + H2O <=> D-Fructose 6-phosphate + Ammonia (R00765, EC 3.5.99.6). Catalysed by glucosamine-6-phosphate deaminase: nagB (HP435_21930).
- UDP-N-acetyl-alpha-D-glucosamine <=> UDP-N-acetyl-D-mannosamine (R00420, EC 5.1.3.14). Catalysed by UDP-N-acetylglucosamine 2-epimerase (non-hydrolysing): wecB (HP435_26545).
- N-Acetyl-D-glucosamine 6-phosphate => D-Glucosamine 6-phosphate. N-Acetyl-D-glucosamine 6-phosphate + H2O <=> D-Glucosamine 6-phosphate + Acetate (R02059, EC 3.5.1.25). Catalysed by N-acetylglucosamine-6-phosphate deacetylase: nagA (HP435_21640).
- N-Acetyl-D-glucosamine => N-Acetyl-D-glucosamine 6-phosphate. Protein N(pi)-phospho-L-histidine + N-Acetyl-D-glucosamine <=> Protein histidine + N-Acetyl-D-glucosamine 6-phosphate (R05199, EC 2.7.1.193). Catalysed by N-acetylglucosamine PTS system EIICBA or EIICB component: nagE (HP435_00390).
- N-Acetylmuramic acid 6-phosphate <=> N-Acetyl-D-glucosamine 6-phosphate. (R)-Lactate + N-Acetyl-D-glucosamine 6-phosphate <=> N-Acetylmuramic acid 6-phosphate + H2O (R08555, EC 4.2.1.126). Catalysed by N-acetylmuramic acid 6-phosphate etherase: murQ (HP435_06700), murQ (HP435_22890).
- alpha-D-Glucose 6-phosphate <=> beta-D-Fructose 6-phosphate (R02740, EC 5.3.1.9). Catalysed by glucose-6-phosphate isomerase: HP435_04675.
- alpha-D-Glucose 6-phosphate <=> D-Fructose 6-phosphate (R13199, EC 5.3.1.9). Catalysed by glucose-6-phosphate isomerase: HP435_04675.
- D-Glucose 1-phosphate <=> CDP-glucose. CTP + D-Glucose 1-phosphate <=> Diphosphate + CDP-glucose (R00956, EC 2.7.7.33). Catalysed by glucose-1-phosphate cytidylyltransferase: rfbF (HP435_09230).
- D-Fructose => D-Fructose 6-phosphate. ATP + D-Fructose <=> ADP + D-Fructose 6-phosphate (R00760, EC 2.7.1.4). Catalysed by fructokinase: HP435_22795.

Modules complete in this genome
- UDP-GlcNAc biosynthesis, prokaryotes, Fru-6P => UDP-GlcNAc (M00909)
- UDP-MurNAc biosynthesis, Fru-6P => UDP-MurNAc (M00995)
- GDP-Man biosynthesis, Fru-6P => GDP-Man (M01000)
